Fatty acid degradation - Afipia carboxidovorans OM5 (Mississippi)
KEGG pathway oca00071
Organism: Afipia carboxidovorans OM5 (Mississippi) (Prokaryotes > Bacteria > Alphaproteobacteria > Afipia)
The steps and any description are KEGG's general ones. This genome's genes are matched to them by orthology.
Class: Metabolism > Lipid metabolism

beta-Oxidation (module M00087, complete in this genome)
1) Palmitoyl-CoA => trans-Hexadec-2-enoyl-CoA. Palmitoyl-CoA + FAD <=> trans-Hexadec-2-enoyl-CoA + FADH2 (R01279, EC 1.3.99.-). Catalysed by acyl-CoA dehydrogenase: OCAR_5221.
2) trans-Hexadec-2-enoyl-CoA <=> (S)-3-Hydroxyhexadecanoyl-CoA. (S)-3-Hydroxyhexadecanoyl-CoA <=> trans-Hexadec-2-enoyl-CoA + H2O (R04738, EC 4.2.1.17). Catalysed by 3-hydroxyacyl-CoA dehydrogenase / enoyl-CoA hydratase / 3-hydroxybutyryl-CoA epimerase: OCAR_5223.
3) (S)-3-Hydroxyhexadecanoyl-CoA <=> 3-Oxopalmitoyl-CoA. (S)-3-Hydroxyhexadecanoyl-CoA + NAD+ <=> 3-Oxopalmitoyl-CoA + NADH + H+ (R04737, EC 1.1.1.35). Catalysed by 3-hydroxyacyl-CoA dehydrogenase / enoyl-CoA hydratase / 3-hydroxybutyryl-CoA epimerase: OCAR_5223.
4) 3-Oxopalmitoyl-CoA <=> Tetradecanoyl-CoA + Acetyl-CoA. Tetradecanoyl-CoA + Acetyl-CoA <=> CoA + 3-Oxopalmitoyl-CoA (R03991, EC 2.3.1.16). Catalysed by acetyl-CoA acyltransferase: OCAR_7442.
5) Tetradecanoyl-CoA => trans-Tetradec-2-enoyl-CoA. Tetradecanoyl-CoA + FAD <=> trans-Tetradec-2-enoyl-CoA + FADH2 (R03990, EC 1.3.99.-). Catalysed by acyl-CoA dehydrogenase: OCAR_5221.
6) trans-Tetradec-2-enoyl-CoA <=> (S)-3-Hydroxytetradecanoyl-CoA. (S)-3-Hydroxytetradecanoyl-CoA <=> trans-Tetradec-2-enoyl-CoA + H2O (R04740, EC 4.2.1.17). Catalysed by 3-hydroxyacyl-CoA dehydrogenase / enoyl-CoA hydratase / 3-hydroxybutyryl-CoA epimerase: OCAR_5223.
7) (S)-3-Hydroxytetradecanoyl-CoA <=> 3-Oxotetradecanoyl-CoA. (S)-3-Hydroxytetradecanoyl-CoA + NAD+ <=> 3-Oxotetradecanoyl-CoA + NADH (R04739, EC 1.1.1.35). Catalysed by 3-hydroxyacyl-CoA dehydrogenase / enoyl-CoA hydratase / 3-hydroxybutyryl-CoA epimerase: OCAR_5223.
8) 3-Oxotetradecanoyl-CoA <=> Lauroyl-CoA + Acetyl-CoA. Lauroyl-CoA + Acetyl-CoA <=> CoA + 3-Oxotetradecanoyl-CoA (R03858, EC 2.3.1.16). Catalysed by acetyl-CoA acyltransferase: OCAR_7442.
9) Lauroyl-CoA => 2-trans-Dodecenoyl-CoA. Lauroyl-CoA + FAD <=> 2-trans-Dodecenoyl-CoA + FADH2 (R03857, EC 1.3.99.-). Catalysed by acyl-CoA dehydrogenase: OCAR_5221.
10) 2-trans-Dodecenoyl-CoA <=> (S)-3-Hydroxydodecanoyl-CoA. (S)-3-Hydroxydodecanoyl-CoA <=> 2-trans-Dodecenoyl-CoA + H2O (R04170, EC 4.2.1.17). Catalysed by 3-hydroxyacyl-CoA dehydrogenase / enoyl-CoA hydratase / 3-hydroxybutyryl-CoA epimerase: OCAR_5223.
11) (S)-3-Hydroxydodecanoyl-CoA <=> 3-Oxododecanoyl-CoA. (S)-3-Hydroxydodecanoyl-CoA + NAD+ <=> 3-Oxododecanoyl-CoA + NADH + H+ (R04741, EC 1.1.1.35). Catalysed by 3-hydroxyacyl-CoA dehydrogenase / enoyl-CoA hydratase / 3-hydroxybutyryl-CoA epimerase: OCAR_5223.
12) 3-Oxododecanoyl-CoA <=> Decanoyl-CoA + Acetyl-CoA. Decanoyl-CoA + Acetyl-CoA <=> CoA + 3-Oxododecanoyl-CoA (R04742, EC 2.3.1.16). Catalysed by acetyl-CoA acyltransferase: OCAR_7442.
13) Decanoyl-CoA => trans-Dec-2-enoyl-CoA. Decanoyl-CoA + FAD <=> trans-Dec-2-enoyl-CoA + FADH2 (R04754, EC 1.3.99.-). Catalysed by acyl-CoA dehydrogenase: OCAR_5221.
14) trans-Dec-2-enoyl-CoA <=> (S)-Hydroxydecanoyl-CoA. (S)-Hydroxydecanoyl-CoA <=> trans-Dec-2-enoyl-CoA + H2O (R04744, EC 4.2.1.17). Catalysed by 3-hydroxyacyl-CoA dehydrogenase / enoyl-CoA hydratase / 3-hydroxybutyryl-CoA epimerase: OCAR_5223.
15) (S)-Hydroxydecanoyl-CoA <=> 3-Oxodecanoyl-CoA. Reaction R04743. No gene is listed for this step.
16) 3-Oxodecanoyl-CoA <=> Octanoyl-CoA + Acetyl-CoA. Octanoyl-CoA + Acetyl-CoA <=> CoA + 3-Oxodecanoyl-CoA (R03778, EC 2.3.1.16). Catalysed by acetyl-CoA acyltransferase: OCAR_7442.
17) Octanoyl-CoA => trans-Oct-2-enoyl-CoA. Octanoyl-CoA + FAD <=> trans-Oct-2-enoyl-CoA + FADH2 (R03777, EC 1.3.99.-). Catalysed by acyl-CoA dehydrogenase: OCAR_5221.
18) trans-Oct-2-enoyl-CoA <=> (S)-3-Hydroxyoctanoyl-CoA. (S)-3-Hydroxyoctanoyl-CoA <=> trans-Oct-2-enoyl-CoA + H2O (R04746, EC 4.2.1.17). Catalysed by 3-hydroxyacyl-CoA dehydrogenase / enoyl-CoA hydratase / 3-hydroxybutyryl-CoA epimerase: OCAR_5223.
19) (S)-3-Hydroxyoctanoyl-CoA <=> 3-Oxooctanoyl-CoA. (S)-3-Hydroxyoctanoyl-CoA + NAD+ <=> 3-Oxooctanoyl-CoA + NADH + H+ (R04745, EC 1.1.1.35). Catalysed by 3-hydroxyacyl-CoA dehydrogenase / enoyl-CoA hydratase / 3-hydroxybutyryl-CoA epimerase: OCAR_5223.
20) 3-Oxooctanoyl-CoA <=> Hexanoyl-CoA + Acetyl-CoA. Hexanoyl-CoA + Acetyl-CoA <=> CoA + 3-Oxooctanoyl-CoA (R04747, EC 2.3.1.16). Catalysed by acetyl-CoA acyltransferase: OCAR_7442.
21) Hexanoyl-CoA => trans-Hex-2-enoyl-CoA. Hexanoyl-CoA + FAD <=> trans-Hex-2-enoyl-CoA + FADH2 (R04751, EC 1.3.99.-). Catalysed by acyl-CoA dehydrogenase: OCAR_5221.
22) trans-Hex-2-enoyl-CoA <=> (S)-Hydroxyhexanoyl-CoA. (S)-Hydroxyhexanoyl-CoA <=> trans-Hex-2-enoyl-CoA + H2O (R04749, EC 4.2.1.17). Catalysed by 3-hydroxyacyl-CoA dehydrogenase / enoyl-CoA hydratase / 3-hydroxybutyryl-CoA epimerase: OCAR_5223.
23) (S)-Hydroxyhexanoyl-CoA <=> 3-Oxohexanoyl-CoA. (S)-Hydroxyhexanoyl-CoA + NAD+ <=> 3-Oxohexanoyl-CoA + NADH + H+ (R04748, EC 1.1.1.35). Catalysed by 3-hydroxyacyl-CoA dehydrogenase / enoyl-CoA hydratase / 3-hydroxybutyryl-CoA epimerase: OCAR_5223.
24) 3-Oxohexanoyl-CoA <=> Butanoyl-CoA + Acetyl-CoA. Acetyl-CoA + Butanoyl-CoA <=> CoA + 3-Oxohexanoyl-CoA (R01177, EC 2.3.1.16, 2.3.1.9). Catalysed by acetyl-CoA C-acetyltransferase: OCAR_4107, OCAR_4991, OCAR_5222, OCAR_7442.
25) Butanoyl-CoA => Crotonoyl-CoA. Butanoyl-CoA + FAD <=> FADH2 + Crotonoyl-CoA (R01175, EC 1.3.99.-). Catalysed by acyl-CoA dehydrogenase: OCAR_5221.
26) Crotonoyl-CoA <=> (S)-3-Hydroxybutanoyl-CoA. (S)-3-Hydroxybutanoyl-CoA <=> Crotonoyl-CoA + H2O (R03026, EC 4.2.1.17). Catalysed by 3-hydroxyacyl-CoA dehydrogenase / enoyl-CoA hydratase / 3-hydroxybutyryl-CoA epimerase: OCAR_5223.
27) (S)-3-Hydroxybutanoyl-CoA <=> Acetoacetyl-CoA. (S)-3-Hydroxybutanoyl-CoA + NAD+ <=> Acetoacetyl-CoA + NADH + H+ (R01975, EC 1.1.1.35). Catalysed by 3-hydroxyacyl-CoA dehydrogenase / enoyl-CoA hydratase / 3-hydroxybutyryl-CoA epimerase: OCAR_5223.
28) Acetoacetyl-CoA <=> Acetyl-CoA. 2 Acetyl-CoA <=> CoA + Acetoacetyl-CoA (R00238, EC 2.3.1.16, 2.3.1.9). Catalysed by acetyl-CoA C-acetyltransferase: OCAR_4107, OCAR_4991, OCAR_5222, OCAR_7442.

Further reactions
* Hexadecanoic acid <=> Palmitoyl-CoA. ATP + Hexadecanoic acid + CoA <=> AMP + Palmitoyl-CoA + Diphosphate (R01280, EC 6.2.1.3). Catalysed by long-chain-fatty-acid---CoA ligase: OCAR_7378, OCAR_5306, OCAR_6778.
* (S)-3-Hydroxybutanoyl-CoA <=> (R)-3-Hydroxybutanoyl-CoA (R03276, EC 5.1.2.3). Catalysed by 3-hydroxyacyl-CoA dehydrogenase / enoyl-CoA hydratase / 3-hydroxybutyryl-CoA epimerase: OCAR_5223.
* Glutaryl-CoA => Crotonoyl-CoA. Glutaryl-CoA + FAD <=> FADH2 + Crotonoyl-CoA + CO2 (R02487, EC 1.3.8.6). Catalysed by glutaryl-CoA dehydrogenase: OCAR_6920.
* Primary alcohol <=> Aldehyde. Primary alcohol + NAD+ <=> Aldehyde + NADH + H+ (R00623, EC 1.1.1.1). Catalysed by S-(hydroxymethyl)glutathione dehydrogenase / alcohol dehydrogenase: OCAR_5733, OCAR_6856; alcohol dehydrogenase, propanol-preferring: OCAR_6826, OCAR_6359.
* Aldehyde <=> Fatty acid. Aldehyde + NAD+ + H2O <=> Fatty acid + NADH + H+ (R00631, EC 1.2.1.3). Catalysed by aldehyde dehydrogenase (NAD+): OCAR_5100.

Modules complete in this genome
* beta-Oxidation, acyl-CoA synthesis (M00086)
* beta-Oxidation (M00087)
